Organism: Homo sapiens
Category: Metabolite Pathway / Metabolic

## Steps
1. NADH + Dihydroxyacetone phosphate + Hydrogen Ion => NAD + Glycerol 3-phosphate; catalysed by Glycerol-3-phosphate dehydrogenase [NAD(+)], cytoplasmic (GPD1)
2. Clupanodonoyl-CoA + Glycerol 3-phosphate => Coenzyme A + LPA(22:5(7Z,10Z,13Z,16Z,19Z)/0:0); catalysed by Glycerol-3-phosphate acyltransferase 1, mitochondrial (GPAM)
3. LPA(22:5(7Z,10Z,13Z,16Z,19Z)/0:0) + Tetradecanoyl-CoA => Coenzyme A + PA(22:5(7Z,10Z,13Z,16Z,19Z)/14:0); catalysed by 1-acyl-sn-glycerol-3-phosphate acyltransferase alpha (AGPAT1)
4. Water + PA(22:5(7Z,10Z,13Z,16Z,19Z)/14:0) => DG(22:5(7Z,10Z,13Z,16Z,19Z)/14:0/0:0) + Phosphate; catalysed by Phosphatidate phosphatase LPIN1 (LPIN1)
5. DG(22:5(7Z,10Z,13Z,16Z,19Z)/14:0/0:0) + Clupanodonoyl-CoA => Coenzyme A + TG(22:5(7Z,10Z,13Z,16Z,19Z)/14:0/22:5(7Z,10Z,13Z,16Z,19Z)); catalysed by Diacylglycerol O-acyltransferase 1 (DGAT1)

## Linked pathways
Glycolysis via Dihydroxyacetone phosphate

## Proteins
Glycerol-3-phosphate acyltransferase 1, mitochondrial (GPAM, Q9HCL2); Glycerol-3-phosphate dehydrogenase [NAD(+)], cytoplasmic (GPD1, P21695); 1-acyl-sn-glycerol-3-phosphate acyltransferase alpha (AGPAT1, Q99943); Diacylglycerol O-acyltransferase 1 (DGAT1, O75907); Phosphatidate phosphatase LPIN1 (LPIN1, Q14693)

## Metabolites
Clupanodonoyl-CoA; Coenzyme A; DG(22:5(7Z,10Z,13Z,16Z,19Z)/14:0/0:0); Dihydroxyacetone phosphate; Glycerol 3-phosphate; Hydrogen Ion; LPA(22:5(7Z,10Z,13Z,16Z,19Z)/0:0); NAD; NADH; PA(22:5(7Z,10Z,13Z,16Z,19Z)/14:0); Phosphate; TG(22:5(7Z,10Z,13Z,16Z,19Z)/14:0/22:5(7Z,10Z,13Z,16Z,19Z)); Tetradecanoyl-CoA; Water

## Summary
A triglyceride (TG, triacylglycerol, TAG, or triacylglyceride) is an ester derived from glycerol and three fatty acids. Triglycerides are the main constituents of body fat in humans and other animals, as well as vegetable fat. They are also present in the blood to enable the bidirectional transference of adipose fat and blood glucose from the liver, and are a major component of human skin oils. (Wikipedia) De novo biosynthesis of triglycerides is also known as the phosphatidic acid pathway, and it is mainly associated with the liver and adipose tissue. All membrane-localized enzymes are coloured dark green in the image. First, dihydroxyacetone phosphate (or glycerone phosphate) from glycolysis is used by the cytosolic enzyme glycerol-3-phosphate dehydrogenase [NAD(+)] to synthesize sn-glycerol 3-phosphate. Second, the mitochondrial outer membrane enzyme glycerol-3-phosphate acyltransferase esterifies an acyl-group to the sn-1 position of sn-glycerol 3-phosphate to form 1-acyl-sn-glycerol 3-phosphate (lysophosphatidic acid or LPA). The next three steps are localized to the endoplasmic reticulum membrane. The enzyme 1-acyl-sn-glycerol-3-phosphate acyltransferase converts LPA into phosphatidic acid (1,2-diacyl-sn-glycerol 3-phosphate) by esterifying an acyl-group to the sn-2 position of the glycerol backbone. Next, magnesium-dependent phosphatidate phosphatase catalyzes the conversion of phosphatidic acid into diacylglycerol. Last, the enzyme diacylglycerol O-acyltransferase synthesizes triacylglycerol from diacylglycerol and a fatty acyl-CoA.

## References
PMID 18238778, PMID 21873652, PMID 16214399, PMID 8944226, PMID 24549054, PMID 7772607, PMID 14702039, PMID 17974005

Pathway: De Novo Triacylglycerol Biosynthesis TG(22:5(7Z,10Z,13Z,16Z,19Z)/14:0/22:5(7Z,10Z,13Z,16Z,19Z)) (SMP0026083, PW026958)